The Consensus Genome-Scale Metabolic Model of Yeast (hongzhonglu/digital_cell_course): Phenylalanine metabolism
Organism: Saccharomyces cerevisiae S288C
4 reactions and 7 genes.

- H+ + NADH + phenylacetaldehyde -> 2-phenylethanol + NAD in the cytoplasm. aldehyde dehydrogenase (2-phenylethanol, NAD) (EC 1.1.1.-, 1.1.1.1, 1.1.1.284), encoded by ADH5 [YBR145W] or SFA1 [YDL168W] or ADH1 [YOL086C]. PMID 12702265. KEGG R02611; MetaNetX MNXR95722.
- H+ + NADH + phenylacetaldehyde -> 2-phenylethanol + NAD in the mitochondrion. aldehyde dehydrogenase (2-phenylethanol, NAD) (EC 1.1.1.1), encoded by ADH4 [YGL256W] or ADH3 [YMR083W]. PMID 12499363. KEGG R02611; MetaNetX MNXR95722.
- H+ + NADPH + phenylacetaldehyde -> 2-phenylethanol + NADP(+) in the cytoplasm. aldehyde dehydrogenase (2-phenylethanol, NADP) (EC 1.1.1.2), encoded by ADH7 [YCR105W] or ADH6 [YMR318C]. PMID 11742541, 12423374. MetaNetX MNXR95723.
- H+ + phenylacetic acid -> 4-hydroxyphenyl acetate in the cytoplasm. R06790, no gene assigned. KEGG R06790; MetaNetX MNXR139469. metabolites observed in metabolomics data (PR #156) | MetaNetX ID curated (PR #220)